reduced_model_S14 (LewisLabUCSD/iCHO3K), a genome-scale metabolic model of an organism or community that the file does not name: subsystems with one or two reactions

METHIONINE METABOLISM
- H+ + h2o + o2 + l-methionine <-> ammonium + hydrogen peroxide + 4-methylthio-2-oxobutanoate in the cytosol. GAUGE-R00648, encoded by LOC100753207 or Znf692 or Il4i1.

PENTOSE AND GLUCURONATE INTERCONVERSIONS
- NADP+ + xylitol c5h12o5 -> H+ + NADPH + aldehydo-d-xylose in the cytosol. xylitol reductase (EC 1.1.1.21, 1.1.1.307), encoded by Akr1b1 or Akr1b8.

GLYCAN AND GLYCOSAMINOGLYCAN METABOLISM
- 4 h2o + hyaluronan -> 2 n-acetyl-d-glucosamine + 2 d-glucuronate in the lysosome. Hyaluronidase, encoded by Hyal4 or Hyal3 or Hyal2 or Hyal1.
- 4 h2o + hyaluronan -> 2 n-acetyl-d-glucosamine + 2 d-glucuronate in the extracellular space. Hyaluronidase, extracellular, encoded by Hyal4 or Hyal3 or Hyal2 or Hyal1.

VITAMIN B2 METABOLISM
- h2o + fmn c17h19n4o9p -> phosphate + riboflavin c17h20n4o6 in the cytosol. acid phosphatase (FMN) (EC 3.1.3.102, 3.1.3.2), encoded by Acp1.
- atp c10h12n5o13p3 + riboflavin c17h20n4o6 -> H+ + adp c10h12n5o10p2 + fmn c17h19n4o9p in the cytosol. riboflavin kinase (EC 2.7.1.26), encoded by Rfk.

ASCORBATE AND ALDARATE METABOLISM
- NADPH + dehydroascorbate -> NADP+ + l-ascorbate in the cytosol. dehydroascorbate reductase, encoded by Glrx or Glrx2 or Gsto1.
- 2 reduced glutathione + dehydroascorbate -> oxidized glutathione + l-ascorbate in the cytosol. Glutathione dehydrogenase (dehydroascorbate reductase) (EC 1.8.5.1), encoded by Gsto1.

VITAMIN D METABOLISM
- H+ + o2 + NADPH + calciol; (+)-vitamin d3 -> h2o + NADP+ + 25-hydroxyvitamin d3 in the cytosol. Vitamin D3 25-hydroxylase (EC 1.14.13.159), encoded by LOC100772751.
- H+ + o2 + NADPH + 25-hydroxyvitamin d3 -> h2o + NADP+ + 1-alpha,25-dihydroxyvitamin d3 in the cytosol. 1-alpha hydroxylation of 25-hydroxy vitamin D, encoded by LOC100751280 or LOC100760414.

AMINO ACID DERIVATIVE
- o2 + 2 n-(omega)-hydroxyarginine <-> 2 l-citrulline + 2 nitric oxide in the cytosol. N-(omega)-Hydroxyarginine,NADPH:oxygen oxidoreductase (nitric-oxide-forming), encoded by LOC100752211 or LOC103158988 or LOC100773531.

CYSTEINE METABOLISM
- H+ + sulfite + mercaptopyruvate -> pyruvate + hydroxidodioxidosulfidosulfate(1-) in the cytosol. 3-mercaptopyruvate sulfurtransferase, encoded by Mpst.

CYTOCHROME METABOLISM
- H+ + o2 + NADPH + hexadecanoate (n-c16:0) -> h2o + NADP+ + omega hydroxy hexadecanoate (n-c16:0) in the cytosol. Fatty acid omega-hydroxylase (EC 1.14.13.), encoded by LOC100767149 or LOC100767921 or LOC100768211 or LOC100768783 or LOC100750743.
- H+ + o2 + NADPH + coumarin; 2h-1-benzopyran-2-one -> h2o + NADP+ + umbelliferone; 7-hydroxy-2h-1-benzopyran-2-one in the cytosol. cytochrome P450 2A6, encoded by Cyp2a17 or LOC100772358.

FATTY ACID OXIDATION
- h2o + CoA + NAD+ + FAD + pentadecanoyl coenzyme a -> acetyl-coa + H+ + NADH + FADH2 + c13:0 fatty acyl-coa in the mitochondrion. Beta oxidation of long chain fatty acid (odd chain), encoded by Acadvl and Hadha and Hadhb.